One subsystem of Gut microbiome atlas model msp_0659, a genome-scale metabolic model of Caecibacter massiliensis == Megasphaera hexanoica (metagenomic species pangenome msp_0659): 4 reactions.
The model file names no subsystems; reactions are grouped by the subsystem or pathway that their identifiers have in BiGG, VMH, KEGG or MetaCyc, so a group may be only a fragment of its pathway.

1. CTP:phosphatidate cytidyltransferase, EC 2.7.7.41
   CTP + 1,2-diacyl-sn-glycerol 3-phosphate ⇌ PPi + CDP-diacylglycerol  (cytosol)

2. Phsophatidyl-L-serine carboxy-lyase, EC 4.1.1.65
   H+ + ps_BS → CO2 + Phosphatidylethanolamine  (cytosol)

3. sn-Glycerol-3-phosphate:NAD+ 2-oxidoreductase, EC 1.1.1.8, 1.1.1.94, 1.1.1.261
   NADH + H+ + Glycerone-phosphate → NAD + Glycerol-3-phosphate  (cytosol)

4. sn-Glycerol-3-phosphate:(acceptor) 2-oxidoreductase, EC 1.1.99.5
   FAD + Glycerol-3-phosphate ⇌ Glycerone-phosphate + FADH2  (cytosol)

Subsystem: Glycerophospholipid metabolism